R_gnavus (DriesClose/Validation-PaRMMoSaHN): detoxification of reactive carbonyls in chloroplasts
Organism: an organism or community that the file does not name
29 reactions and 5 genes.

1. Ethanol:NADP+ oxidoreductase, EC 1.1.1.2
   NADP + Ethanol <=> H+ + NADPH + Acetaldehyde  (cytosol)
   Genes: BPNJPA_10250

2. Glycerol:NAD+ oxidoreductase, EC 1.1.1.1
   NAD + Glycerol <=> H+ + NADH + D-Glyceraldehyde  (cytosol)
   Genes: BPNJPA_00280 or BPNJPA_00800 or BPNJPA_09320 or BPNJPA_12300

3. Glycerol:NADP+ oxidoreductase, EC 1.1.1.21, 1.1.1.139
   NADP + Glycerol <=> H+ + NADPH + D-Glyceraldehyde  (cytosol)
   Genes: BPNJPA_00280 or BPNJPA_09320 or BPNJPA_10250 or BPNJPA_12300

4. Xylitol:NADP+ oxidoreductase, EC 1.1.1.21, 1.1.1.139
   NADP + Xylitol <=> H+ + NADPH + Xylose  (cytosol)
   Genes: BPNJPA_00280 or BPNJPA_09320 or BPNJPA_12300

5. L-Arabitol:NAD+ 1-oxidoreductase, EC 1.1.1.21, 1.1.1.139
   NAD + L-Lyxitol <=> H+ + NADH + L-Arabinose  (cytosol)
   Genes: BPNJPA_00280 or BPNJPA_09320 or BPNJPA_12300

6. L-Arabitol:NADP+ 1-oxidoreductase, EC 1.1.1.21, 1.1.1.139
   NADP + L-Lyxitol <=> H+ + NADPH + L-Arabinose  (cytosol)
   Genes: BPNJPA_00280 or BPNJPA_09320 or BPNJPA_12300

7. D-Glucitol:NADP+ 1-oxidoreductase, EC 1.1.1.21, 1.1.1.139
   NADP + Sorbitol <=> H+ + D-Glucose + NADPH  (cytosol)
   Genes: BPNJPA_00280 or BPNJPA_09320 or BPNJPA_12300

8. Propane-1,2-diol:NAD+ 1-oxidoreductase, EC 1.1.1.21, 1.1.1.139
   NADP + 1,2-Propanediol <=> H+ + NADPH + Lactaldehyde  (cytosol)
   Genes: BPNJPA_00280 or BPNJPA_09320 or BPNJPA_12300

9. Lactaldehyde:NAD+ 1-oxidoreductase, EC 1.1.1.21, 1.1.1.139
   NAD + Lactaldehyde <=> H+ + NADH + 2-Oxopropanal  (cytosol)
   Genes: BPNJPA_00280 or BPNJPA_09320 or BPNJPA_12300

10. (R)-Lactaldehyde:NAD+ oxidoreductase, EC 1.1.1.21, 1.1.1.139
   NAD + D-Lactaldehyde <=> H+ + NADH + 2-Oxopropanal  (cytosol)
   Genes: BPNJPA_00280 or BPNJPA_09320 or BPNJPA_12300

11. Lactaldehyde:NAD+ 1-oxidoreductase, EC 1.1.1.21, 1.1.1.139
   NAD + L-Lactaldehyde <=> H+ + NADH + 2-Oxopropanal  (cytosol)
   Genes: BPNJPA_00280 or BPNJPA_09320 or BPNJPA_12300

12. indole-3-ethanol:NADP+ oxidoreductase, EC 1.1.1.2
   NADP + Tryptophol <=> H+ + NADPH + Indoleacetaldehyde  (cytosol)
   Genes: BPNJPA_10250

13. 6-Hydroxyhexanoate:NADP+ oxidoreductase, EC 1.1.1.2
   NADP + 6-Hydroxyhexanoate <=> H+ + NADPH + 6-Oxohexanoate  (cytosol)
   Genes: BPNJPA_10250

14. Alditol:NAD+ 1-oxidoreductase, EC 1.1.1.21, 1.1.1.139
   NAD + Alditol <=> H+ + NADH + Aldose  (cytosol)
   Genes: BPNJPA_00280 or BPNJPA_09320 or BPNJPA_12300

15. Alditol:NADP+ 1-oxidoreductase, EC 1.1.1.21, 1.1.1.139
   NADP + Alditol <=> H+ + NADPH + Aldose  (cytosol)
   Genes: BPNJPA_00280 or BPNJPA_09320 or BPNJPA_12300

16. galactitol:NAD+ 1-oxidoreductase, EC 1.1.1.21, 1.1.1.139
   H+ + NADH + Galactose <=> NAD + Dulcose  (cytosol)
   Genes: BPNJPA_00280 or BPNJPA_09320 or BPNJPA_12300

17. galactitol:NADP+ 1-oxidoreductase, EC 1.1.1.21, 1.1.1.139
   H+ + NADPH + Galactose <=> NADP + Dulcose  (cytosol)
   Genes: BPNJPA_00280 or BPNJPA_09320 or BPNJPA_12300

18. galactitol:NAD+ 1-oxidoreductase, EC 1.1.1.21, 1.1.1.139
   H+ + NADH + beta D-Galactose <=> NAD + Dulcose  (cytosol)
   Genes: BPNJPA_00280 or BPNJPA_09320 or BPNJPA_12300

19. galactitol:NAD+ 1-oxidoreductase, EC 1.1.1.21, 1.1.1.139
   H+ + NADH + alpha-D-Galactose <=> NAD + Dulcose  (cytosol)
   Genes: BPNJPA_00280 or BPNJPA_09320 or BPNJPA_12300

20. galactitol:NADP+ 1-oxidoreductase, EC 1.1.1.21, 1.1.1.139
   H+ + NADPH + beta D-Galactose <=> NADP + Dulcose  (cytosol)
   Genes: BPNJPA_00280 or BPNJPA_09320 or BPNJPA_12300

21. galactitol:NADP+ 1-oxidoreductase, EC 1.1.1.21, 1.1.1.139
   H+ + NADPH + alpha-D-Galactose <=> NADP + Dulcose  (cytosol)
   Genes: BPNJPA_00280 or BPNJPA_09320 or BPNJPA_12300

22. xylitol:NADP+ oxidoreductase, EC 1.1.1.21, 1.1.1.139
   NADP + Xylitol <=> H+ + NADPH + alpha-D-Xylose  (cytosol)
   Genes: BPNJPA_00280 or BPNJPA_09320 or BPNJPA_12300

23. xylitol:NADP+ oxidoreductase, EC 1.1.1.21, 1.1.1.139
   NADP + Xylitol <=> H+ + NADPH + beta-D-Xylose  (cytosol)
   Genes: BPNJPA_00280 or BPNJPA_09320 or BPNJPA_12300

24. L-Arabitol:NAD+ 1-oxidoreductase, EC 1.1.1.21, 1.1.1.139
   NAD + L-Lyxitol <=> H+ + NADH + beta-L-Arabinose  (cytosol)
   Genes: BPNJPA_00280 or BPNJPA_09320 or BPNJPA_12300

25. L-Arabitol:NADP+ 1-oxidoreductase, EC 1.1.1.21, 1.1.1.139
   NADP + L-Lyxitol <=> H+ + NADPH + beta-L-Arabinose  (cytosol)
   Genes: BPNJPA_00280 or BPNJPA_09320 or BPNJPA_12300

26. L-Arabitol:NAD+ 1-oxidoreductase, EC 1.1.1.21, 1.1.1.139
   NAD + L-Lyxitol <=> H+ + NADH + alpha-L-Arabinose  (cytosol)
   Genes: BPNJPA_00280 or BPNJPA_09320 or BPNJPA_12300

27. L-Arabitol:NADP+ 1-oxidoreductase, EC 1.1.1.21, 1.1.1.139
   NADP + L-Lyxitol <=> H+ + NADPH + alpha-L-Arabinose  (cytosol)
   Genes: BPNJPA_00280 or BPNJPA_09320 or BPNJPA_12300

28. Propane-1,2-diol:NAD+ 1-oxidoreductase, EC 1.1.1.21, 1.1.1.139
   NADP + (2S)-propane-1,2-diol <=> H+ + NADPH + L-Lactaldehyde  (cytosol)
   Genes: BPNJPA_00280 or BPNJPA_09320 or BPNJPA_12300

29. Propane-1,2-diol:NAD+ 1-oxidoreductase, EC 1.1.1.21, 1.1.1.139
   NADP + (R)-1,2-Propanediol <=> H+ + NADPH + D-Lactaldehyde  (cytosol)
   Genes: BPNJPA_00280 or BPNJPA_09320 or BPNJPA_12300